1496.16373.PATRIC.KEGGprot.bhi (csbl/cdifficile_diet_interactions): Fructose and mannose metabolism
Organism: an organism or community that the file does not name
19 reactions and 73 genes.
The model file names no subsystems; reactions are grouped by the subsystem or pathway that their identifiers have in BiGG, VMH, KEGG or MetaCyc, so a group may be only a fragment of its pathway.
Gene identifiers with a prefix, such as pyn:PNA2_1456, appear to be sequence matches in KEGG and can belong to other species.

1. Mannose-1-Phosphate Guanylyltransferase, EC 2.7.7.13
   GTP + D-Mannose1-phosphate → GDP-mannose + PPi  (cytosol)
   Genes: pyn:PNA2_1456 or cdf:CD630_27790 or ful:C4N20_04100

2. Protein-N(pai)-phosphohistidine:sugar N(pai)-phosphotransferase, EC 2.7.1.69
   beta-D-Mannose + Protein N-pros-phosphohistidine ⇌ D-mannose-6-phosphate + Protein histidine  (cytosol)
   Genes: cdf:CD630_04930 or pdc:CDIF630_03350 or lzh:D1B17_12095 or pdc:CDIF630_03351 or abae:CL176_08740 or lcs:LCBD_0389 or tep:TepRe1_1697 or cdf:CD630_10740 or cdf:CD630_32780 or bcoa:BF29_3047 or lca:LSEI_2776 or cdf:CD630_02840 or cdf:CD630_30690 or cdf:CD630_32770 or cdf:CD630_04940 or cdf:CD630_04910 or cdf:CD630_30700 or tto:Thethe_01739 or bcl:ABC4073

3. D-mannose-6-phosphate aldose-ketose-isomerase, EC 5.3.1.8
   D-mannose-6-phosphate ⇌ 6-O-phosphonato-beta-D-fructofuranose  (cytosol)
   Genes: pyn:PNA2_1456 or cdf:CD630_24910

4. Diphosphate:Beta-D-Fructose-6-Phosphate 1-Phosphotransferase, EC 2.7.1.90
   PPi + 6-O-phosphonato-beta-D-fructofuranose ⇌ Phosphate + H+ + 1,6-di-O-phosphonato-beta-D-fructofuranose  (cytosol)
   Genes: cdf:CD630_31100

5. ATP:D-fructose 6-phosphotransferase, EC 2.7.1.1, 2.7.1.4
   ATP + D-Fructose ⇌ ADP + H+ + 6-O-phosphonato-beta-D-fructofuranose  (cytosol)
   Genes: cdf:CD630_18060

6. D-Mannitol-1-Phosphate:Nad+ 5-Oxidoreductase, EC 1.1.1.140
   NAD + D-mannitol-1-phosphate ⇌ NADH + H+ + 6-O-phosphonato-beta-D-fructofuranose  (cytosol)
   Genes: cdf:CD630_23310

7. D-Mannose 6-phosphate 1,6-phosphomutase, EC 5.4.2.8
   D-Mannose1-phosphate ⇌ D-mannose-6-phosphate  (cytosol)
   Genes: lmf:LMOf2365_1901

8. Protein-N(pai)-phosphohistidine:sugar N(pai)-phosphotransferase, EC 2.7.1.69
   D-Fructose + Protein N-pros-phosphohistidine ⇌ D-fructose-1-phosphate + Protein histidine  (cytosol)
   Genes: far:ABE41_017920 or bpu:BPUM_0217 or cdf:CD630_25660 or pdc:CDIF630_03298 or cdf:CD630_22690 or cdf:CD630_30750 or roc:HF520_02025 or pdc:CDIF630_03417 or cdf:CD630_25670 or puf:UFO1_3332 or cdf:CD630_31340 or tep:TepRe1_2251 or cdf:CD630_02060 or lae:LBAT_0788 or cdf:CD630_24880 or hli:HLI_15845 or cdf:CD630_30140 or gwc:GWCH70_3394 or cdf:CD630_30150

9. Fructose-1-Phosphate Kinase, EC 2.7.1.56
   ATP + D-fructose-1-phosphate ⇌ D-fructose-1,6-bisphosphate + ADP + H+  (cytosol)
   Genes: cdf:CD630_22700

10. D-Fructose 1-phosphate D-glyceraldehyde-3-phosphate-lyase, EC 4.1.2.13
   D-fructose-1-phosphate ⇌ Glycerone-phosphate + D-Glyceraldehyde  (cytosol)
   Genes: cdf:CD630_04030 or cdf:CD630_31350

11. L-Fuculose-1-Phosphate Lactaldehyde-Lyase, EC 4.1.2.17
   L-Fuculose1-phosphate ⇌ L-Lactaldehyde + Glycerone-phosphate  (cytosol)
   Genes: cdf:CD630_22770 or cdf:CD630_00450

12. Protein-N(pai)-phosphohistidine:sugar N(pai)-phosphotransferase, EC 2.7.1.69
   D-Mannitol + Protein N-pros-phosphohistidine ⇌ 1-O-phosphonato-D-mannitol + Protein histidine  (cytosol)
   Genes: esx:ESOMN_v1c03080 or cdf:CD630_23340 or cdf:CD630_23320 or dat:HRM2_08670

13. Protein-N(pai)-phosphohistidine:sugar N(pai)-phosphotransferase, EC 2.7.1.69
   Sorbitol + Protein N-pros-phosphohistidine ⇌ D-mannitol-1-phosphate + Protein histidine  (cytosol)
   Genes: cdf:CD630_24180 or cdf:CD630_07670 or pdc:CDIF630_00884 or pdc:CDIF630_00883 or cdf:CD630_24140 or cdf:CD630_24170 or cdf:CD630_07640

14. D-sorbitol-6-phosphate:NAD 2-oxidoreductase, EC 1.1.1.140
   NAD + D-mannitol-1-phosphate ⇌ NADH + H+ + D-fructose-6-phosphate  (cytosol)
   Genes: cdf:CD630_07680

15. Protein-N(pai)-phosphohistidine:sugar N(pai)-phosphotransferase, EC 2.7.1.69
   L-Sorbose + Protein N-pros-phosphohistidine ⇌ L-Sorbose 1P + Protein histidine  (cytosol)
   Genes: cdy:F3K33_23370

16. D-Glucitol:NAD+ 2-oxidoreductase, EC 1.1.1.124, 1.1.1.138, 1.1.1.14
   NAD + Sorbitol ⇌ NADH + H+ + D-Fructose  (cytosol)
   Genes: cdf:CD630_22790 or cdf:CD630_23240 or cdf:CD630_23230 or cdf:CD630_04900

17. alpha-D-Glucose aldose-ketose-isomerase, EC 5.3.1.5
   ALPHA-D-GLUCOSE ⇌ D-Fructose  (cytosol)
   Genes: cdf:CD630_30640

18. D-Allose-6-Phosphate Aldose-Ketose-Isomerase, EC 5.3.1.-
   D-Allose 6-phosphate ⇌ Allulose 6-phosphate  (cytosol)
   Genes: cdf:CD630_34800 or cdf:CD630_23200 or hor:Hore_17930

19. L-fucose:NAD+ 1-oxidoreductase, EC 1.1.1.122
   L-Fucose + NAD ⇌ L-Fucono-1,5-lactone + NADH + H+  (cytosol)
   Genes: rxy:Rxyl_3006

Genes: far:ABE41_017920, bpu:BPUM_0217, cdf:CD630_25660, pdc:CDIF630_03298, cdf:CD630_22690, cdf:CD630_30750, roc:HF520_02025, pdc:CDIF630_03417, cdf:CD630_25670, puf:UFO1_3332, cdf:CD630_31340, tep:TepRe1_2251, cdf:CD630_02060, lae:LBAT_0788, cdf:CD630_24880, hli:HLI_15845, cdf:CD630_30140, gwc:GWCH70_3394, cdf:CD630_30150, pyn:PNA2_1456, cdf:CD630_27790, ful:C4N20_04100, cdf:CD630_24910, cdf:CD630_04930, pdc:CDIF630_03350, lzh:D1B17_12095, pdc:CDIF630_03351, abae:CL176_08740, lcs:LCBD_0389, tep:TepRe1_1697, cdf:CD630_10740, cdf:CD630_32780, bcoa:BF29_3047, lca:LSEI_2776, cdf:CD630_02840, cdf:CD630_30690, cdf:CD630_32770, cdf:CD630_04940, cdf:CD630_04910, cdf:CD630_30700, tto:Thethe_01739, bcl:ABC4073, esx:ESOMN_v1c03080, cdf:CD630_23340, cdf:CD630_23320, dat:HRM2_08670, cdf:CD630_24180, cdf:CD630_07670, pdc:CDIF630_00884, pdc:CDIF630_00883, cdf:CD630_24140, cdf:CD630_24170, cdf:CD630_07640, cdf:CD630_22700, cdf:CD630_22790, cdf:CD630_23240, cdf:CD630_23230, cdf:CD630_04900, cdf:CD630_07680, cdf:CD630_34800, cdf:CD630_23200, hor:Hore_17930, cdf:CD630_31100, cdf:CD630_18060, cdf:CD630_22770, cdf:CD630_00450, cdy:F3K33_23370, cdf:CD630_23310, cdf:CD630_30640, cdf:CD630_04030, cdf:CD630_31350, lmf:LMOf2365_1901, rxy:Rxyl_3006